# beta-Alanine metabolism - Bacillus anthracis Ames
KEGG pathway ban00410
Organism: Bacillus anthracis Ames (Prokaryotes > Bacteria > Bacilli > Bacillus)
Derived from the reference map by orthology, which does not show that the pathway is active here.
Class: Metabolism > Metabolism of other amino acids

[Reactions]
- Propanoyl-CoA <=> Propenoyl-CoA. Electron-transferring flavoprotein + Propanoyl-CoA <=> Reduced electron-transferring flavoprotein + Propenoyl-CoA (R04432, EC 1.3.8.1). Catalysed by butyryl-CoA dehydrogenase: BA_5586.
- 3-Oxopropanoate => Acetyl-CoA. 3-Oxopropanoate + CoA + NAD+ <=> Acetyl-CoA + CO2 + NADH + H+ (R00705, EC 1.2.1.18, 1.2.1.27). Catalysed by malonate-semialdehyde dehydrogenase (acetylating) / methylmalonate-semialdehyde dehydrogenase: mmsA1 (BA_2354), mmsA2 (BA_2513).
- 3-Oxopropanoate => Acetyl-CoA. 3-Oxopropanoate + CoA + NADP+ <=> Acetyl-CoA + CO2 + NADPH + H+ (R00706, EC 1.2.1.18). Catalysed by malonate-semialdehyde dehydrogenase (acetylating) / methylmalonate-semialdehyde dehydrogenase: mmsA1, mmsA2.
- beta-Alanine <=> 3-Oxopropanoate. beta-Alanine + 2-Oxoglutarate <=> 3-Oxopropanoate + L-Glutamate (R00908, EC 2.6.1.19). Catalysed by 4-aminobutyrate aminotransferase / (S)-3-amino-2-methylpropionate transaminase / 5-aminovalerate transaminase: gabT (BA_0325).
- beta-Alanine => Pantothenate. ATP + (R)-Pantoate + beta-Alanine <=> AMP + Diphosphate + Pantothenate (R02473, EC 6.3.2.1). Catalysed by pantoate--beta-alanine ligase: panC (BA_1563).
- L-Aspartate => beta-Alanine. L-Aspartate <=> beta-Alanine + CO2 (R00489, EC 4.1.1.11). Catalysed by aspartate 1-decarboxylase: panD (BA_1564).
- 3-Aminopropanal => beta-Alanine. 3-Aminopropanal + NAD+ + H2O <=> beta-Alanine + NADH + H+ (R00904, EC 1.2.1.3). Catalysed by aldehyde dehydrogenase (NAD+): BA_1296, BA_2831, dhaS (BA_3609).
- 4-Aminobutyraldehyde => 4-Aminobutanoate. 4-Aminobutyraldehyde + NAD+ + H2O <=> 4-Aminobutanoate + NADH + H+ (R02549, EC 1.2.1.3). Catalysed by aldehyde dehydrogenase (NAD+): BA_1296, BA_2831, dhaS.
